Butanoate metabolism in an organism or community that the file does not name
Subsystem of GCF_022693565.1 (pascalaldo/bigg_models_data), a genome-scale metabolic model of an organism or community that the file does not name. It holds 12 reactions and 9 genes.
The model file names no subsystems; reactions are grouped by the subsystem or pathway that their identifiers have in BiGG, VMH, KEGG or MetaCyc, so a group may be only a fragment of its pathway.

reaction | equation | compartment | EC | gene rule | PMID
ALCD4y: Alcohol dehydrogenase (butanol) NADP depnedent | Butanol + Nicotinamide adenine dinucleotide phosphate -> Butanal + H+ + Nicotinamide adenine dinucleotide phosphate - reduced | cytosol | 1.1.1.-, 1.1.1.1, 1.1.1.188, 1.1.1.2, 1.1.1.21 | CLOINNGCF_022693565_07965 | -
BTDD_RR: R R  butanediol dehydrogenase | R R 2 3 Butanediol + Nicotinamide adenine dinucleotide <-> R Acetoin + H+ + Nicotinamide adenine dinucleotide - reduced | cytosol | 1.1.1.4 | CLOINNGCF_022693565_16420 or CLOINNGCF_022693565_16600 | -
ACTD: Acetoin dehydrogenase | R Acetoin + Nicotinamide adenine dinucleotide -> Diacetyl + H+ + Nicotinamide adenine dinucleotide - reduced | cytosol | 1.1.1.303 | CLOINNGCF_022693565_16305 | -
ACTD_1 | Diacetyl + Nicotinamide adenine dinucleotide - reduced + H+ -> R Acetoin + Nicotinamide adenine dinucleotide | cytosol | - | CLOINNGCF_022693565_08040 | -
ACTDa: Acetoin dehydrogenase | R Acetoin + Nicotinamide adenine dinucleotide phosphate -> Diacetyl + H+ + Nicotinamide adenine dinucleotide phosphate - reduced | cytosol | - | CLOINNGCF_022693565_16305 | -
SAOR | Diacetyl + Nicotinamide adenine dinucleotide - reduced + H+ -> S-acetoin + Nicotinamide adenine dinucleotide | cytosol | - | CLOINNGCF_022693565_08040 | -
ARSR | R Acetoin <-> S-acetoin | cytosol | - | - | -
BUTKr: Butyrate kinase | ATP + Butyrate (n-C4:0) <-> ADP + Butanoyl phosphate | cytosol | 2.7.2.7 | - | -
PBUTT: Phosphate butyryltransferase | Butanoyl-CoA + Phosphate <-> Butanoyl phosphate + Coenzyme A | cytosol | 2.3.1.19 | CLOINNGCF_022693565_19225 | -
HBCO_nadp: 3-Hydroxybutanoyl-CoA:NADP+ oxidoreductase | Acetoacetyl-CoA + H+ + Nicotinamide adenine dinucleotide phosphate - reduced <-> (S)-3-Hydroxybutanoyl-CoA + Nicotinamide adenine dinucleotide phosphate | cytosol | 1.1.1.157, 1.1.1.35 | CLOINNGCF_022693565_19355 | -
HCO3E: HCO3 equilibration reaction | CO2 + H2O <-> H+ + Bicarbonate | cytosol | 4.2.1.1 | CLOINNGCF_022693565_19685 (can also be spontaneous) | -
T2ECR | Crotonoyl-CoA + H+ + Nicotinamide adenine dinucleotide phosphate - reduced -> Butanoyl-CoA + Nicotinamide adenine dinucleotide phosphate | cytosol | - | CLOINNGCF_022693565_19370 | -